2702.501 (emmamglass/bacterialvaginosis_interactions): Fructose and mannose metabolism
Organism: Gardnerella vaginalis
5 reactions and 5 genes.
The model file names no subsystems; reactions are grouped by the subsystem or pathway that their identifiers have in BiGG, VMH, KEGG or MetaCyc, so a group may be only a fragment of its pathway.
Gene identifiers with a prefix, such as gva:HMPREF0424_0114, appear to be sequence matches in KEGG and can belong to other species.

1. D-Fructose 1-phosphate D-glyceraldehyde-3-phosphate-lyase, EC 4.1.2.13
   D-fructose-1-phosphate ⇌ D-Glyceraldehyde + Glycerone-phosphate  (cytosol)
   Genes: gva:HMPREF0424_0114

2. Mannose-1-Phosphate Guanylyltransferase, EC 2.7.7.13
   D-Mannose1-phosphate + GTP → PPi + GDP-mannose  (cytosol)
   Genes: ful:C4N20_04100

3. Protein-N(pai)-phosphohistidine:sugar N(pai)-phosphotransferase, EC 2.7.1.69
   D-Mannitol + Protein N-pros-phosphohistidine ⇌ 1-O-phosphonato-D-mannitol + Protein histidine  (cytosol)
   Genes: dat:HRM2_08670

4. ATP:D-fructose 6-phosphotransferase, EC 2.7.1.1, 2.7.1.4
   D-Fructose + ATP ⇌ ADP + H+ + 6-O-phosphonato-beta-D-fructofuranose  (cytosol)
   Genes: gva:HMPREF0424_0462

5. D-Mannose 6-phosphate 1,6-phosphomutase, EC 5.4.2.8
   D-Mannose1-phosphate ⇌ D-mannose-6-phosphate  (cytosol)
   Genes: fsl:EJO69_03760

Genes: gva:HMPREF0424_0114, ful:C4N20_04100, dat:HRM2_08670, gva:HMPREF0424_0462, fsl:EJO69_03760